Dehalococcoides ethenogenes 195 (ModelSEED/ProjectNotebooks): One carbon pool by folate
Organism: Dehalococcoides mccartyi 195
6 reactions and 5 genes.
The model file names no subsystems; reactions are grouped by the subsystem or pathway that their identifiers have in BiGG, VMH, KEGG or MetaCyc, so a group may be only a fragment of its pathway.

1. 5-methyltetrahydrofolate:NADP+ oxidoreductase (rxn00910), EC 1.5.1.20
   NADP + 5-Methyltetrahydrofolate <=> NADPH + 5-10-Methylenetetrahydrofolate + H+  (cytosol)
   Genes: GAP

2. 5,10-methylenetetrahydrofolate:NADP+ oxidoreductase (rxn00907), EC 1.5.1.5
   NADP + 5-10-Methylenetetrahydrofolate <=> NADPH + 5-10-Methenyltetrahydrofolate  (cytosol)
   Genes: peg_661 or peg_809

3. 5,10-Methenyltetrahydrofolate 5-hydrolase(decyclizing) (rxn01211), EC 3.5.4.9
   H2O + 5-10-Methenyltetrahydrofolate <=> 10-Formyltetrahydrofolate + H+  (cytosol)
   Genes: peg_661 or peg_809 or peg_812 or peg_664

4. Formate:tetrahydrofolate ligase (ADP-forming) (rxn00690), EC 6.3.4.3
   Tetrahydrofolate + Formate + ATP <=> 10-Formyltetrahydrofolate + Phosphate + ADP  (cytosol)
   Genes: peg_812 or peg_664

5. 5,6,7,8-Tetrahydrofolate:NADP+ oxidoreductase (rxn00686), EC 1.5.1.3
   NADP + Tetrahydrofolate <=> NADPH + Dihydrofolate + H+  (cytosol)
   Genes: GAP

6. Dihydrofolate:NADP+ oxidoreductase (rxn01602), EC 1.5.1.3
   NADP + Dihydrofolate <=> NADPH + Folate + H+  (cytosol)
   Genes: GAP

Genes: GAP, peg_661, peg_809, peg_812, peg_664